Glycine, serine and threonine metabolism in Escherichia coli 'BL21-Gold(DE3)pLysS AG'
Subsystem of Path2Models BMID000000141637, a genome-scale metabolic model of Escherichia coli 'BL21-Gold(DE3)pLysS AG'. It holds 33 reactions and 35 genes.
The model assigns no subsystems; reactions are grouped by the KEGG pathway of their KEGG reaction, so a group may be only a fragment of its pathway. Arrows are two-way because the pipeline did not curate directions.

- ATP + L-aspartate(1-) ⇌ 4-phosphonato-L-aspartic acid(2-) + ADP in the intracellular. ATP:L-aspartate 4-phosphotransferase (EC 2.7.2.4), encoded by ECBD_3616 or ECBD_4013 or ECBD_4083. KEGG R00480.
- H(+) + 4-phosphonato-L-aspartic acid(2-) + NADPH ⇌ L-aspartate 4-semialdehyde + NADP(+) + phosphate in the intracellular. L-Aspartate-4-semialdehyde:NADP+ oxidoreductase (phosphorylating) (EC 1.2.1.11), encoded by ECBD_0309. KEGG R02291.
- H(+) + NADH(2-) + L-aspartate 4-semialdehyde ⇌ L-homoserine zwitterion + NAD(+) in the intracellular. L-Homoserine:NAD+ oxidoreductase (EC 1.1.1.3), encoded by ECBD_3616 or ECBD_4083. KEGG R01773.
- H(+) + O-phosphonato-L-homoserine(2-) + ADP ⇌ ATP + L-homoserine zwitterion in the intracellular. ATP:L-homoserine O-phosphotransferase (EC 2.7.1.39), encoded by ECBD_3615. KEGG R01771.
- H(+) + L-aspartate 4-semialdehyde + NADPH ⇌ L-homoserine zwitterion + NADP(+) in the intracellular. L-homoserine:NADP+ oxidoreductase (EC 1.1.1.3), encoded by ECBD_3616 or ECBD_4083. KEGG R01775.
- H2O + betaine aldehyde + NADP(+) ⇌ 2 H(+) + betaine + NADPH in the intracellular. p-Cumic alcohol:NADP+ oxidoreductase (EC 1.2.1.8), encoded by ECBD_3346. KEGG R02566.
- H2O + betaine aldehyde + NAD(+) ⇌ 2 H(+) + NADH(2-) + betaine in the intracellular. p-cumic alcohol:NAD+ oxidoreductase (EC 1.2.1.3, 1.2.1.8), encoded by ECBD_3346. KEGG R02565.
- homocysteine zwitterion + betaine ⇌ N,N-dimethylglycine zwitterion + L-methionine zwitterion in the intracellular. Trimethylaminoacetate:L-homosysteine S-methyltransferase (EC 2.1.1.5), encoded by ECBD_4018 or ECBD_4209. KEGG R02821.
- H(+) + NADH(2-) + 3-phospho-hydroxypyruvate ⇌ 3-phospho-D-glycerate + NAD(+) in the intracellular. 3-Phospho-D-glycerate:NAD+ 2-oxidoreductase (EC 1.1.1.95), encoded by ECBD_0825. KEGG R01513.
- 3-phospho-D-glycerate ⇌ 2-phospho-D-glycerate in the intracellular. 2-Phospho-D-glycerate 2,3-phosphomutase (EC 5.4.2.1, 5.4.2.4), encoded by ECBD_0113 or ECBD_2912 or ECBD_3625. KEGG R01518.
- H(+) + 3-phospho-D-glycerate + ADP ⇌ D-glycerate + ATP in the intracellular. ATP:(R)-glycerate 3-phosphotransferase (EC 2.7.1.31), encoded by ECBD_0618 or ECBD_3144. KEGG R01514.
- H(+) + NADH(2-) + 3-hydroxypyruvate ⇌ D-glycerate + NAD(+) in the intracellular. D-Glycerate:NAD+ 2-oxidoreductase (EC 1.1.1.26, 1.1.1.29, 1.1.1.79, 1.1.1.81), encoded by ECBD_2566. KEGG R01388.
- H(+) + 3-hydroxypyruvate + NADPH ⇌ D-glycerate + NADP(+) in the intracellular. D-Glycerate:NADP+ 2-oxidoreductase (EC 1.1.1.79, 1.1.1.81, 1.1.1.92), encoded by ECBD_2566. KEGG R01392.
- H(+) + betaine aldehyde + NADPH ⇌ NADP(+) + choline in the intracellular. R08558 (EC 1.1.1.-, 1.1.1.1), encoded by ECBD_3347. KEGG R08558.
- choline + an oxidized electron acceptor ⇌ AH2 + betaine aldehyde in the intracellular. choline:acceptor 1-oxidoreductase (EC 1.1.99.1), encoded by ECBD_3347. KEGG R01025.
- H(+) + NADH(2-) + betaine aldehyde ⇌ NAD(+) + choline in the intracellular. R08557 (EC 1.1.1.-, 1.1.1.1, 1.1.99.1), encoded by ECBD_3347. KEGG R08557.
- 2 H(+) + NADH(2-) + L-2-amino-3-oxobutanoate ⇌ L-threonine zwitterion + NAD(+) in the intracellular. L-threonine:NAD+ oxidoreductase (EC 1.1.1.103), encoded by ECBD_0109. KEGG R01465.
- H(+) + NADH(2-) + lipoylprotein ⇌ dihydrolipoylprotein + NAD(+) in the intracellular. dihydrolipoylprotein:NAD+ oxidoreductase (EC 1.8.1.4), encoded by ECBD_3503. KEGG R03815.
- NH4(+) + dihydrolipoylprotein + (6R)-5,10-methylenetetrahydrofolate ⇌ (6S)-5,6,7,8-tetrahydrofolate + S(8)-aminomethyldihydrolipoylprotein in the intracellular. S-aminomethyldihydrolipoylprotein:(6S)-tetrahydrofolate aminomethyltransferase (ammonia-forming) (EC 2.1.2.10), encoded by ECBD_0832 or ECBD_1133. KEGG R04125.
- CO(2) + S(8)-aminomethyldihydrolipoylprotein ⇌ glycine + lipoylprotein in the intracellular. glycine:lipoylprotein oxidoreductase (decarboxylating and acceptor-aminomethylating) (EC 1.4.4.2), encoded by ECBD_0834. KEGG R03425.
- glycine + acetaldehyde ⇌ L-allothreonine zwitterion in the intracellular. L-Allothreonine acetaldehyde-lyase (EC 4.1.2.48, 4.1.2.49, 4.1.2.5), encoded by ECBD_2724. KEGG R06171.
- (6R)-5,10-methylenetetrahydrofolate + H2O + glycine ⇌ L-serine + (6S)-5,6,7,8-tetrahydrofolate in the intracellular. 5,10-Methylenetetrahydrofolate:glycine hydroxymethyltransferase (EC 2.1.2.1), encoded by ECBD_1133 or ECBD_0832. KEGG R00945.
- H2O + O-phospho-L-serine ⇌ L-serine + phosphate in the intracellular. O-phospho-L-serine phosphohydrolase (EC 3.1.3.2, 3.1.3.26, 3.1.3.3, 3.1.3.8), encoded by ECBD_3632. KEGG R00582.
- NH4(+) + pyruvate ⇌ L-serine in the intracellular. L-serine ammonia-lyase (EC 4.2.1.13, 4.3.1.15, 4.3.1.17, 4.3.1.19), encoded by ECBD_0628 or ECBD_0931 or ECBD_1828 or ECBD_0623 or ECBD_4267. KEGG R00220.
- H(+) + CMP + 3-sn-phosphatidyl-L-serine ⇌ a CDP-diacylglycerol + L-serine in the intracellular. CDP-diacylglycerol:L-serine 3-phosphatidyltransferase (EC 2.7.8.8), encoded by ECBD_1095. KEGG R01800.
- H2O + D-glyceraldehyde 3-phosphate + L-tryptophan zwitterion ⇌ L-serine + (1S,2R)-1-C-(indol-3-yl)glycerol 3-phosphate(2-) in the intracellular. L-serine hydro-lyase [adding 1-C-(indol-3-yl)glycerol 3-phosphate; L-tryptophan and glyceraldehyde-3-phosphate-forming] (EC 4.2.1.20), encoded by ECBD_2361 or ECBD_2362. KEGG R02722.
- L-serine + glyoxylate ⇌ glycine + 3-hydroxypyruvate in the intracellular. L-Serine:glyoxylate aminotransferase (EC 2.6.1.45), encoded by ECBD_1133. KEGG R00588.
- glycine + acetaldehyde ⇌ L-threonine zwitterion in the intracellular. L-threonine acetaldehyde-lyase (glycine-forming) (EC 4.1.2.48, 4.1.2.5), encoded by ECBD_2724. KEGG R00751.
- NH4(+) + 2-oxobutanoate ⇌ L-threonine zwitterion in the intracellular. L-threonine ammonia-lyase (2-oxobutanoate-forming) (EC 4.3.1.19), encoded by ECBD_0623 or ECBD_4267. KEGG R00996.
- O-phosphonato-L-homoserine(2-) + H2O ⇌ L-threonine zwitterion + phosphate in the intracellular. O-phospho-L-homoserine phosphate-lyase (adding water;L-threonine-forming) (EC 4.2.3.1, 4.2.99.2), encoded by ECBD_3614. KEGG R01466.
- H(+) + CoA + L-2-amino-3-oxobutanoate ⇌ acetyl-CoA(4-) + glycine in the intracellular. Acetyl-CoA:glycine C-acetyltransferase (EC 2.3.1.29, 2.3.1.37), encoded by ECBD_0108. KEGG R00371.
- 2-oxoglutarate + O-phospho-L-serine ⇌ 3-phospho-hydroxypyruvate + L-glutamate in the intracellular. 3-Phosphoserine:2-oxoglutarate aminotransferase (EC 2.6.1.52), encoded by ECBD_2688. KEGG R04173.
- NH4(+) + pyruvate ⇌ D-serine zwitterion in the intracellular. D-serine ammonia-lyase (EC 4.3.1.18), encoded by ECBD_1306. KEGG R00221.

Genes: ECBD_0113, ECBD_2912, ECBD_3625, ECBD_3347, ECBD_3346, ECBD_0618, ECBD_3144, ECBD_0825, ECBD_2724, ECBD_3616, ECBD_4013, ECBD_4083, ECBD_2688, ECBD_3632, ECBD_1133, ECBD_0832, ECBD_0623, ECBD_4267, ECBD_3614, ECBD_0109, ECBD_0108, ECBD_0309, ECBD_0628, ECBD_0931, ECBD_1828, ECBD_3615, ECBD_0834, ECBD_1306, ECBD_2566, ECBD_3503, ECBD_1095, ECBD_2361, ECBD_2362, ECBD_4018, ECBD_4209